One subsystem of Model Exported from COBRA Toolbox (emilpaulitz/PCM), a genome-scale metabolic model of Arabidopsis thaliana: 3 reactions and 3 genes.

- 4 H+, proton + Uroporphyrinogen_III => 4 CO2, carbon dioxide + Coproporphyrinogen_III in the chloroplast. uroporphyrinogen III decarboxylase d0 (EC 4.1.1.37), encoded by T459_24733.
- O2, oxygen + 2 H+, proton + Coproporphyrinogen_III => 2 H2O, water + 2 CO2, carbon dioxide + Protoporphyrinogen_IX in the chloroplast. coproporphyrinogen III oxidase d0 (EC 1.3.3.3), encoded by T459_25172 or lcl_AYRZ02000010.1_prot_PHT70068.1_570.
- 3 O2, oxygen + Protoporphyrinogen_IX => 3 Hydrogen peroxide + Protoporphyrin in the chloroplast. protoporphyrinogen-IX:oxygen oxidoreductase (EC 1.3.3.4), no gene assigned.

Subsystem: MetaCyc:3,8-divinyl-chlorophyllide a biosynthesis I (aerobic, light-dependent)